Zeatin biosynthesis in Wolbachia endosymbiont of Drosophila simulans wHa
Subsystem of Path2Models BMID000000142463, a genome-scale metabolic model of Wolbachia endosymbiont of Drosophila simulans wHa. It holds 1 reaction and 1 gene.
The model assigns no subsystems; reactions are grouped by the KEGG pathway of their KEGG reaction, so a group may be only a fragment of its pathway. Arrows are two-way because the pipeline did not curate directions.

1. delta2-isopentenyl-diphosphate:tRNA isopentenyltransferase, EC 2.5.1.75, 2.5.1.8
   Dimethylallyl diphosphate + polynucleotide <-> diphosphate(3-) + tRNA containing 6-isopentenyladenosine  (intracellular)
   Genes: wHa_06940